Pathway: Aminobenzoate degradation - Salmonella enterica subsp. enterica serovar Newport SL254
KEGG pathway see00627
Organism: Salmonella enterica subsp. enterica serovar Newport SL254 (Prokaryotes > Bacteria > Enterobacteria > Salmonella)
Genes are placed on KEGG's reference pathway by orthology. The organism may not use every step.
Class: Metabolism > Xenobiotics biodegradation and metabolism

## Reactions
- Benzoyl phosphate => Benzoate. Benzoyl phosphate + H2O <=> Benzoate + Orthophosphate (R01421, EC 3.6.1.7). Catalysed by acylphosphatase: SNSL254_A1124.
- Phenol => 4-Hydroxybenzoate. 4-Hydroxybenzoate <=> Phenol + CO2 (R01238, EC 4.1.1.61). Catalysed by vanillate/4-hydroxybenzoate decarboxylase subunit C: kpdC (SNSL254_A3127).
